48467.0 (lanl/friendlyNets): Fructose and mannose metabolism
Organism: Prosthecobacter debontii
7 reactions and 6 genes.
The model file names no subsystems; reactions are grouped by the subsystem or pathway that their identifiers have in BiGG, VMH, KEGG or MetaCyc, so a group may be only a fragment of its pathway.

1. D-Fructose 1-phosphate D-glyceraldehyde-3-phosphate-lyase, EC 4.1.2.13
   D-fructose-1-phosphate ⇌ D-Glyceraldehyde + Glycerone-phosphate  (cytosol)
   Genes: SKA95231.1

2. GDP-L-fucose:NADP+ 4-oxidoreductase (3,5-epimerizing), EC 1.1.1.271
   GDP-L-fucose + NADP ⇌ NADPH + H+ + GDP-4-dehydro-D-rhamnose  (cytosol)
   Genes: SKB05342.1

3. D-Mannose 6-phosphate 1,6-phosphomutase, EC 5.4.2.8
   D-mannose-6-phosphate ⇌ D-Mannose1-phosphate  (cytosol)
   Genes: SKA99602.1

4. GTP:alpha-D-mannose-1-phosphate guanylyltransferase, EC 2.7.7.13
   D-Mannose1-phosphate + GTP → PPi + GDP-mannose  (cytosol)
   Genes: SKA86437.1

5. GDP-mannose 4,6-hydro-lyase (GDP-4-dehydro-6-deoxy-D-mannose-forming), EC 4.2.1.47
   GDP-mannose → GDP-4-dehydro-D-rhamnose + H2O  (cytosol)
   Genes: SKB05345.1

6. GDP-D-mannose:NAD+ 6-oxidoreductase, EC 1.1.1.132
   H2O + 2 NAD + GDP-mannose ⇌ GDP-D-mannuronate + 2 NADH + 3 H+  (cytosol)
   Genes: SKA91692.1

7. GDP:D-mannose-1-phosphate guanylyltransferase, EC 2.7.7.22
   GDP + D-Mannose1-phosphate → Phosphate + GDP-mannose  (cytosol)
   Genes: SKA86437.1